One subsystem of 568814.3 (emmamglass/Bacterial_Pathogens_GENRE_Database), a genome-scale metabolic model of Streptococcus suis BM407: 10 reactions and 12 genes.
The model file names no subsystems; reactions are grouped by the subsystem or pathway that their identifiers have in BiGG, VMH, KEGG or MetaCyc, so a group may be only a fragment of its pathway.
The model names genes by KEGG entries, such as ssb:SSUBM407_0014. These are probably homologs, not this organism's own genes.

1. 6-Methylthiopurine 5'-Monophosphate Ribonucleotide:Diphosphate Phospho-D-Ribosyltransferase, EC 2.4.2.8
   PRPP + 6-Methylmercaptopurine ⇌ 6-Methylthioinosine-5'-monophosphate + PPi + H+  (cytosol)
   Genes: ssb:SSUBM407_0014

2. 6-Thioinosine 5'-Monophosphate:Diphosphate Phospho-D-Ribosyltransferase, EC 2.4.2.8
   Mercaptopurine + PRPP ⇌ 6-Thioinosine 5'-monophosphate + PPi + H+  (cytosol)
   Genes: ssb:SSUBM407_0014

3. 6-thioinosine 5'-monophosphate:NAD+ oxidoreductase, EC 1.1.1.205
   H2O + NAD + 6-Thioinosine 5'-monophosphate ⇌ 6-Thioxanthine 5'-monophosphate + NADH + H+  (cytosol)
   Genes: mfv:Mfer_0194 or ssb:SSUBM407_2025

4. 6-Thioxanthine 5'-Monophosphate:L-Glutamine Amido-Ligase (Amp-Forming), EC 6.3.5.2
   H2O + ATP + L-Glutamine + 6-Thioxanthine 5'-monophosphate ⇌ 6-Thioguanosine monophosphate + PPi + AMP + L-Glutamate + 3 H+  (cytosol)
   Genes: chv:CHELV3228_0390 or ssb:SSUBM407_1031

5. 6-Thioguanosine Monophosphate:Diphosphate Phospho-D-Ribosyltransferase, EC 2.4.2.8
   Thioguanine + PRPP ⇌ 6-Thioguanosine monophosphate + PPi + H+  (cytosol)
   Genes: ssb:SSUBM407_0014

6. 5'-deoxy-5-fluorocytidine aminohydrolase, EC 3.5.4.5
   5'-Deoxy-5-fluorocytidine + H2O + H+ ⇌ Doxifluridine + NH3  (cytosol)
   Genes: fpr:FP2_09840 or sagp:V193_04415 or ssb:SSUBM407_0848

7. 5-fluorouridine:phosphate alpha-D-ribosyltransferase, EC 2.4.2.3
   5-FU + Ribose 1-phosphate → 5-Fluorouridine + Phosphate  (cytosol)
   Genes: ssb:SSUBM407_1142

8. ATP:5-fluorouridine 5'-phosphotransferase, EC 2.7.1.48
   5-Fluorouridine + ATP ⇌ 5-Fluorouridine monophosphate + ADP + H+  (cytosol)
   Genes: ssb:SSUBM407_1521

9. ATP:5-fluorodeoxyuridine 5'-phosphotransferase, EC 2.7.1.21
   Floxuridine + ATP ⇌ 5-Fluorodeoxyuridine monophosphate + ADP + H+  (cytosol)
   Genes: ssb:SSUBM407_1046

10. SN38 glucuronide glucuronosohydrolase, EC 3.2.1.31
   SN-38G + H2O ⇌ SN-38 + beta-D-Glucuronic acid  (cytosol)
   Genes: ssb:SSUBM407_0780

Genes: ssb:SSUBM407_0014, mfv:Mfer_0194, ssb:SSUBM407_2025, ssb:SSUBM407_1521, fpr:FP2_09840, sagp:V193_04415, ssb:SSUBM407_0848, ssb:SSUBM407_1142, chv:CHELV3228_0390, ssb:SSUBM407_1031, ssb:SSUBM407_1046, ssb:SSUBM407_0780

Subsystem: Drug metabolism - other enzymes